AGORA2 Bacillus cereus MSX D12: Peptide metabolism
Organism: Bacillus cereus MSX D12
19 reactions and 10 genes.

1. alpha-amino acid:NAD+ oxidoreductase (deaminating) (AAAOR)
   alpha-Amino acid + H2O + NAD+ <=> 2-Oxocarboxylate + NADH + Ammonium  (cytosol)
   Genes: II9_RS07135 or WP_001162675.1

2. Hydrolysis of L-alanyl-L-aspartate (ALAASP1c), EC 3.4.11.23
   L-alanyl-L-aspartate + H2O <=> L-alanine + L-aspartate  (cytosol)
   Genes: (II9_RS26955 or WP_000628427.1 or II9_RS01155 or II9_RS19560) or II9_RS03215 or (II9_RS09015 or II9_RS06965) or II9_RS15520

3. Hydrolysis of L-alanyl-L-glutamine (ALAGLN1c), EC 3.4.11.23
   L-alanyl-L-glutamine + H2O <=> L-alanine + L-glutamine  (cytosol)
   Genes: (II9_RS01155 or II9_RS19560 or WP_000628427.1 or II9_RS26955) or II9_RS03215 or (II9_RS06965 or II9_RS09015) or II9_RS15520

4. Hydrolysis of L-alanyl-L-glutamate (ALAGLU1c), EC 3.4.11.23
   L-alanyl-L-glutamate + H2O <=> L-alanine + L-glutamate  (cytosol)
   Genes: (WP_000628427.1 or II9_RS26955 or II9_RS19560 or II9_RS01155) or II9_RS03215 or (II9_RS09015 or II9_RS06965) or II9_RS15520

5. Hydrolysis of L-alanylglycine (ALAGLY1c), EC 3.4.11.23
   L-alanylglycine + H2O <=> L-alanine + Glycine  (cytosol)
   Genes: (WP_000628427.1 or II9_RS26955 or II9_RS19560 or II9_RS01155) or II9_RS03215 or (II9_RS09015 or II9_RS06965) or II9_RS15520

6. Hydrolysis of L-alanyl-L-histidine (ALAHIS1c), EC 3.4.11.23
   L-alanyl-L-histidine + H2O <=> L-alanine + L-histidine  (cytosol)
   Genes: (II9_RS19560 or II9_RS01155 or WP_000628427.1 or II9_RS26955) or II9_RS03215 or (II9_RS09015 or II9_RS06965) or II9_RS15520

7. Hydrolysis of L-alanyl-L-leucine (ALALEU1c), EC 3.4.11.23
   L-alanyl-L-leucine + H2O <=> L-alanine + L-leucine  (cytosol)
   Genes: (II9_RS19560 or II9_RS01155 or WP_000628427.1 or II9_RS26955) or II9_RS03215 or (II9_RS06965 or II9_RS09015) or II9_RS15520

8. Hydrolysis of L-alanyl-L-threonine (ALATHR1c), EC 3.4.11.23
   L-alanyl-L-threonine + H2O <=> L-alanine + L-threonine  (cytosol)
   Genes: (II9_RS19560 or II9_RS01155 or II9_RS26955 or WP_000628427.1) or II9_RS03215 or (II9_RS09015 or II9_RS06965) or II9_RS15520

9. Hydrolysis of L-methionyl-L-alanine (METALA1c), EC 3.4.11.23
   H2O + L-methionyl-L-alanine <=> L-alanine + L-methionine  (cytosol)
   Genes: (WP_000628427.1 or II9_RS26955 or II9_RS01155 or II9_RS19560) or II9_RS03215 or (II9_RS06965 or II9_RS09015) or II9_RS15520

10. Hydrolysis of Glycyl-L-methionine (GLYMET1c), EC 3.4.11.23
   Glycyl-L-methionine + H2O <=> Glycine + L-methionine  (cytosol)
   Genes: (II9_RS19560 or II9_RS01155 or WP_000628427.1 or II9_RS26955) or II9_RS03215 or (II9_RS06965 or II9_RS09015) or II9_RS15520

11. Hydrolysis of Glycyl-L-asparagine (GLYASN1c), EC 3.4.11.23
   Glycyl-L-asparagine + H2O <=> L-asparagine + Glycine  (cytosol)
   Genes: (II9_RS19560 or II9_RS01155 or II9_RS26955 or WP_000628427.1) or II9_RS03215 or (II9_RS06965 or II9_RS09015) or II9_RS15520

12. Hydrolysis of Glycyl-L-aspartate (GLYASP1c), EC 3.4.11.23
   Glycyl-L-aspartate + H2O <=> L-aspartate + Glycine  (cytosol)
   Genes: (WP_000628427.1 or II9_RS26955 or II9_RS01155 or II9_RS19560) or II9_RS03215 or (II9_RS09015 or II9_RS06965) or II9_RS15520

13. Hydrolysis of Glycyl-L-glutamine (GLYGLN1c), EC 3.4.11.23
   Glycyl-L-glutamine + H2O <=> L-glutamine + Glycine  (cytosol)
   Genes: (II9_RS19560 or II9_RS01155 or II9_RS26955 or WP_000628427.1) or II9_RS03215 or (II9_RS06965 or II9_RS09015) or II9_RS15520

14. Hydrolysis of Glycyl-L-glutamate (GLYGLU1c), EC 3.4.11.23
   Glycyl-L-glutamate + H2O <=> L-glutamate + Glycine  (cytosol)
   Genes: (II9_RS26955 or WP_000628427.1 or II9_RS19560 or II9_RS01155) or II9_RS03215 or (II9_RS09015 or II9_RS06965) or II9_RS15520

15. Hydrolysis of Glycylleucine (GLYLEUHYDROc), EC 3.4.11.2
   Glycylleucine + H2O <=> Glycine + L-leucine  (cytosol)
   Genes: (II9_RS19560 or II9_RS01155 or II9_RS26955 or WP_000628427.1) or II9_RS03215 or (II9_RS09015 or II9_RS06965) or II9_RS15520

16. Hydrolysis of Glycylphenylalanine (GLYPHEHYc), EC 3.4.11.2
   Glycylphenylalanine + H2O <=> Glycine + L-phenylalanine  (cytosol)
   Genes: (WP_000628427.1 or II9_RS26955 or II9_RS19560 or II9_RS01155) or II9_RS03215 or (II9_RS06965 or II9_RS09015) or II9_RS15520

17. Hydrolysis of Prolylglycine (GLYPROPRO1c), EC 3.4.13.18
   Glycylproline + H2O <=> Glycine + L-proline  (cytosol)
   Genes: (II9_RS19560 or II9_RS01155 or WP_000628427.1 or II9_RS26955) or II9_RS03215 or (II9_RS09015 or II9_RS06965) or II9_RS15520

18. Hydrolysis of Glycyl-L-tyrosine (GLYTYR1c), EC 3.4.11.23
   Glycyl-L-tyrosine + H2O <=> Glycine + L-tyrosine  (cytosol)
   Genes: (II9_RS19560 or II9_RS01155 or WP_000628427.1 or II9_RS26955) or II9_RS03215 or (II9_RS06965 or II9_RS09015) or II9_RS15520

19. Gly-Cys aminopeptidase (AMPTASEGC)
   Gly-Cys + H2O => L-cysteine + Glycine  (cytosol)
   Genes: (II9_RS26955 or WP_000628427.1 or II9_RS19560 or II9_RS01155) or II9_RS03215 or (II9_RS06965 or II9_RS09015) or II9_RS15520

Genes: II9_RS07135, WP_001162675.1, II9_RS26955, WP_000628427.1, II9_RS01155, II9_RS19560, II9_RS03215, II9_RS09015, II9_RS06965, II9_RS15520